Cardiolipin Biosynthesis CL(22:5(7Z,10Z,13Z,16Z,19Z)/18:4(6Z,9Z,12Z,15Z)/14:0/18:1(9Z)) (SMP0244830)

Organism: Homo sapiens
Category: Metabolite Pathway / Metabolic

Summary:
Cardiolipin (CL) is an important component of the inner mitochondrial membrane where it constitutes about 20% of the total lipid composition. It is essential for the optimal function of numerous enzymes that are involved in mitochondrial energy metabolism (Wikipedia). Cardiolipin biosynthesis occurs mainly in the mitochondria, but there also exists an alternative synthesis route for CDP-diacylglycerol that takes place in the endoplasmic reticulum. This second route may supplement this pathway. All membrane-localized enzymes are coloured dark green in the image. First, dihydroxyacetone phosphate (or glycerone phosphate) from glycolysis is used by the cytosolic enzyme glycerol-3-phosphate dehydrogenase [NAD(+)] to synthesize sn-glycerol 3-phosphate. Second, the mitochondrial outer membrane enzyme glycerol-3-phosphate acyltransferase esterifies an acyl-group to the sn-1 position of sn-glycerol 3-phosphate to form 1-acyl-sn-glycerol 3-phosphate (lysophosphatidic acid or LPA). Third, the enzyme 1-acyl-sn-glycerol-3-phosphate acyltransferase converts LPA into phosphatidic acid (PA or 1,2-diacyl-sn-glycerol 3-phosphate) by esterifying an acyl-group to the sn-2 position of the glycerol backbone. PA is then transferred to the inner mitochondrial membrane to continue cardiolipin synthesis. Fourth, magnesium-dependent phosphatidate cytidylyltransferase catalyzes the conversion of PA into CDP-diacylglycerol. Fifth, CDP-diacylglycerol--glycerol-3-phosphate 3-phosphatidyltransferase synthesizes phosphatidylglycerophosphate (PGP). Sixth, phosphatidylglycerophosphatase and protein-tyrosine phosphatase dephosphorylates PGP to form phosphatidylglycerol (PG). Last, cardiolipin synthase catalyzes the synthesis of cardiolipin by transferring a phosphatidyl group from a second CDP-diacylglycerol to PG. It requires a divalent metal cation cofactor.

Reactions among these elements:
1. Dihydroxyacetone phosphate + NADH => Glycerol 3-phosphate + NAD; enzyme: Glycerol-3-phosphate dehydrogenase [NAD(+)], cytoplasmic (GPD1)
2. Clupanodonoyl-CoA + Glycerol 3-phosphate => Coenzyme A + LysoPA(22:5(7Z,10Z,13Z,16Z,19Z)/0:0); enzyme: Glycerol-3-phosphate acyltransferase (GPAM)

Proteins:
Glycerol-3-phosphate dehydrogenase [NAD(+)], cytoplasmic (GPD1, P21695); 1-Acyl-sn-glycerol-3-phosphate acyltransferase epsilon (AGPAT5, Q9NUQ2); Phosphatidate cytidylyltransferase 2 (CDS2, O95674); CDP-diacylglycerol--glycerol-3-phosphate 3-phosphatidyltransferase, mitochondrial (PGS1, Q32NB8); Phosphatidylglycerophosphatase and protein-tyrosine phosphatase 1 (PTPMT1, Q8WUK0); Cardiolipin synthase (CRLS1, Q9UJA2); Glycerol-3-phosphate acyltransferase

Genes in the diagram:
GPAM

Metabolites:
CDP-DG(14:0/18:1(9Z)); Clupanodonoyl-CoA; Coenzyme A; Cytidine monophosphate; Cytidine triphosphate; Dihydroxyacetone phosphate; Glycerol 3-phosphate; Hydrogen Ion; LysoPA(22:5(7Z,10Z,13Z,16Z,19Z)/0:0); NAD; NADH; PA(22:5(7Z,10Z,13Z,16Z,19Z)/18:4(6Z,9Z,12Z,15Z)); PG(16:0/16:0); Phosphate; Pyrophosphate; Stearidonoyl-CoA; Water

References:
PMID 16678169, PMID 21173190, PMID 22409430, PMID 18238778, PMID 16460752, PMID 24549054, PMID 7772607, PMID 14702039, PMID 17974005